One subsystem of bin15_IDBA_re-assembly_contigs.fa_assembly.RAST.mdl (vicru93/Community-scale-metabolic-modelling-in-AD), a genome-scale metabolic model of an organism or community that the file does not name: 12 reactions.
The model file names no subsystems; reactions are grouped by the subsystem or pathway that their identifiers have in BiGG, VMH, KEGG or MetaCyc, so a group may be only a fragment of its pathway.

reaction | equation | compartment | EC | gene rule | PMID
phosphoenolpyruvate:D-arabinose-5-phosphate C-(1-carboxyvinyl)transferase (phosphate-hydrolysing, 2-carboxy-2-oxoethyl-forming) | H2O + Phosphoenolpyruvate + D-Arabinose5-phosphate -> 3-Deoxy-D-manno-octulosonate8-phosphate + Phosphate | cytosol | 4.1.2.16, 2.5.1.55 | - | -
3-Deoxy-D-manno-octulosonate-8-phosphate 8-phosphohydrolase | H2O + 3-Deoxy-D-manno-octulosonate8-phosphate -> KDO + Phosphate | cytosol | 3.1.3.45 | - | -
CTP:3-deoxy-D-manno-octulosonate cytidylyltransferase | CTP + KDO -> CMP-KDO + PPi + H+ | cytosol | 2.7.7.38 | - | -
CMP-3-deoxy-D-manno-oct-2-ulosonate:(KDO)-lipid IVA 3-deoxy-D-manno-oct-2-ulosonate transferase | KDO-lipid IV(A) + CMP-KDO -> CMP + H+ + kdo2-lipid iva | cytosol | 2.4.99.13 | - | -
Endotoxin Synthesis (lauroyl transferase) | kdo2-lipid iva + Dodecanoyl-ACP -> Lauroyl-KDO2-lipid IV(A) + ACP | cytosol | 2.3.1.-, 2.3.1.241 | - | -
CMP-3-deoxy-D-manno-oct-2-ulosonate:lipid IVA 3-deoxy-D-manno-oct-2-ulosonate transferase | CMP-KDO + Lipid IV(A) -> CMP + H+ + KDO-lipid IV(A) | cytosol | 2.4.99.12 | - | -
(R)-3-Hydroxytetradecanoly-[acyl-carrier-protein]:UDP-N-acetyl-glucosamine 3-O-(3-hydroxytetradecanoyl)transferase | UDP-N-acetylglucosamine + H+ + HMA -> UDP-3-O-(beta-hydroxymyristoyl)-N-acetylglucosamine + ACP | cytosol | 2.3.1.129 | - | -
UDP-3-O-[(3R)-3-hydroxymyristoyl]-N-acetylglucosamine amidohydrolase | UDP-3-O-(beta-hydroxymyristoyl)-N-acetylglucosamine + H2O -> Acetate + UDP-3-O-(beta-hydroxymyristoyl)-D-glucosamine | cytosol | 3.5.1.108 | - | -
(3R)-3-hydroxymyristoyl-[acyl-carrier protein]:UDP-3-O-[(3R)-3-hydroxymyristoyl]-alpha-D-glucosamine N-acetyltransferase | UDP-3-O-(beta-hydroxymyristoyl)-D-glucosamine + HMA -> UDP-2,3-bis(3-hydroxytetradecanoyl)glucosamine + ACP | cytosol | 2.3.1.191 | - | -
UDP-2,3-bis(3-hydroxytetradecanoyl)glucosamine:2,3-bis-(3-hydroxytetradecanoyl)-alpha-D-glucosaminyl-1-phosphate 2,3-bis(3-hydroxytetradecanoyl)-glucosaminyltransferase | UDP-2,3-bis(3-hydroxytetradecanoyl)glucosamine + Lipid X -> UDP + Lipid A disaccharide | cytosol | 2.4.1.182 | - | -
ATP:2,3,2',3'-tetrakis(3-hydroxytetradecanoyl)-D-glucosaminyl-beta-D-1,6-glucosaminyl-alpha-phosphate 4-O'-phosphotransferase | Lipid A disaccharide + ATP -> Lipid IV(A) + ADP + H+ | cytosol | 2.7.1.130 | - | -
UDP-2,3-bis[(3R)-3-hydroxymyristoyl]-alpha-D-glucosamine 2,3-bis[(3R)-3-hydroxymyristoyl]-beta-D-glucosaminyl 1-phosphate phosphohydrolase | H2O + UDP-2,3-bis(3-hydroxytetradecanoyl)glucosamine -> 2 H+ + UMP + Lipid X | cytosol | 3.6.1.54 | - | -

Subsystem: Lipopolysaccharide biosynthesis